Glutamate metabolism in an organism or community that the file does not name
Subsystem of lane121s003972_bin.2.s (franciscozorrilla/soil_auxo), a genome-scale metabolic model of an organism or community that the file does not name. It holds 7 reactions and 13 genes.
The model file names no subsystems; reactions are grouped by the subsystem or pathway that their identifiers have in BiGG, VMH, KEGG or MetaCyc, so a group may be only a fragment of its pathway.

reaction | equation | compartment | EC | gene rule | PMID
GLUNpp: Glutaminase | L-Glutamine + H2O -> L-Glutamate + Ammonium | periplasm | 1.4.1.13, 1.4.7.1, 3.5.1.2, 3.5.1.38, 4.3.3.6, 6.3.4.2, 6.3.5.2, 6.3.5.4, 6.3.5.5 | NODE_879_length_1632_cov_2_451447_1 | -
GLNS: Glutamine synthetase | ATP + L-Glutamate + Ammonium -> ADP + L-Glutamine + H+ + Phosphate | cytosol | 6.3.1.2 | NODE_451_length_2675_cov_2_667052_1 or NODE_93_length_5527_cov_2_539633_5 | -
GLUN: Glutaminase | L-Glutamine + H2O -> L-Glutamate + Ammonium | cytosol | 1.4.1.13, 1.4.7.1, 3.5.1.2, 3.5.1.38, 4.3.3.6, 6.3.4.2, 6.3.5.2, 6.3.5.4, 6.3.5.5 | NODE_343_length_3093_cov_2_427719_4 or NODE_541_length_2369_cov_2_282723_2 or NODE_7_length_11482_cov_2_977466_8 | -
GLUDC: Glutamate Decarboxylase | L-Glutamate + H+ -> 4-Aminobutanoate + CO2 | cytosol | 4.1.1.15 | NODE_74_length_5956_cov_3_458241_4 | -
GLUDxi: Glutamate dehydrogenase  NAD | L-Glutamate + H2O + NAD+ <-> 2-Oxoglutarate + H+ + NADH + Ammonium | cytosol | 1.4.1.2, 1.4.1.3, 1.4.1.4 | NODE_271_length_3554_cov_2_646534_3 | -
GLUDy: Glutamate dehydrogenase (NADP) | L-Glutamate + H2O + NADP+ <-> 2-Oxoglutarate + H+ + NADPH + Ammonium | cytosol | 1.4.1.13, 1.4.1.3, 1.4.1.4 | NODE_271_length_3554_cov_2_646534_3 | -
GLUSy: Glutamate synthase (NADPH) | 2-Oxoglutarate + L-Glutamine + H+ + NADPH -> 2 L-Glutamate + NADP+ | cytosol | 1.4.1.13 | NODE_19_length_8215_cov_2_809044_4 or NODE_29_length_7619_cov_2_843012_4 or NODE_593_length_2221_cov_3_086754_3 or (NODE_24_length_7944_cov_3_033049_5 and NODE_24_length_7944_cov_3_033049_6) | -

Genes: NODE_451_length_2675_cov_2_667052_1, NODE_93_length_5527_cov_2_539633_5, NODE_74_length_5956_cov_3_458241_4, NODE_271_length_3554_cov_2_646534_3, NODE_343_length_3093_cov_2_427719_4, NODE_541_length_2369_cov_2_282723_2, NODE_7_length_11482_cov_2_977466_8, NODE_879_length_1632_cov_2_451447_1, NODE_19_length_8215_cov_2_809044_4, NODE_29_length_7619_cov_2_843012_4, NODE_593_length_2221_cov_3_086754_3, NODE_24_length_7944_cov_3_033049_5, NODE_24_length_7944_cov_3_033049_6